One subsystem of ecModel_batch (SysBioChalmers/EnzymeConstrained_humanModels), a genome-scale metabolic model of Homo sapiens: 382 reactions and 374 genes (part 1 of 2).

- cocaine [cytosol] + H2O [cytosol] + 1.1958e-07 prot_O00748 [extracellular] => benzoate [cytosol] + ecgonine-methyl ester [cytosol] + H+ [cytosol]. (No1), encoded by CES2.
- cocaine [endoplasmic reticulum] + H2O [endoplasmic reticulum] + 1.1958e-07 prot_O00748 [extracellular] => benzoate [endoplasmic reticulum] + ecgonine-methyl ester [endoplasmic reticulum] + H+ [endoplasmic reticulum]. (No1), encoded by CES2.
- hippurate + SAM => pmet_HMR_9474 in the cytosol. (arm), encoded by COMT or LRRC51.
- 0.00028058 prot_P21964 [extracellular] + pmet_HMR_9474 [cytosol] => H+ [cytosol] + O-methylhippurate [cytosol] + SAH [cytosol]. (No1), encoded by COMT.
- 0.00028058 prot_Q8WZ04 [extracellular] + pmet_HMR_9474 [cytosol] => H+ [cytosol] + O-methylhippurate [cytosol] + SAH [cytosol]. (No2), encoded by LRRC51.
- gamma-glutamyl-beta-cyanoalanine + H2O => pmet_HMR_9571 in the extracellular. (arm), encoded by GGT1 or GGT7.
- 2.4155e-07 prot_P19440 + pmet_HMR_9571 => glutamate + H+ + L-3-cyanoalanine in the extracellular. (No1), encoded by GGT1.
- glutamate + 2 H+ + L-3-cyanoalanine => pmet_HMR_9572 in the extracellular. (arm), encoded by GGT1 or GGT7.
- 2.4155e-07 prot_P19440 + pmet_HMR_9572 => CO2 + gamma-glutamyl-3-aminopropiononitrile + H2O in the extracellular. (No1), encoded by GGT1.
- 2.4155e-07 prot_Q9UJ14 + pmet_HMR_9572 => CO2 + gamma-glutamyl-3-aminopropiononitrile + H2O in the extracellular. (No2), encoded by GGT7.
- 2.4155e-07 prot_Q9UJ14 + pmet_HMR_9571 => glutamate + H+ + L-3-cyanoalanine in the extracellular. (No2), encoded by GGT7.
- [phosphorylase A] + 4 H2O => 2 [phosphorylase B] + 4 H+ + 4 Pi in the cytosol. HMR_9489 (EC 3.1.3.17), no gene assigned.
- 2 [phosphorylase B] + 4 ATP => pmet_HMR_9488 in the cytosol. (arm), encoded by PHKA2 or CALM2 or PHKG2 or CALM3 or CALM1.
- pmet_HMR_9488 [cytosol] + 1.1455e-05 prot_P46019 [extracellular] => [phosphorylase A] [cytosol] + 4 ADP [cytosol]. (No1), encoded by PHKA2.
- pmet_HMR_9488 [cytosol] + 1.1455e-05 prot_P0DP24 [extracellular] => [phosphorylase A] [cytosol] + 4 ADP [cytosol]. (No2), encoded by CALM2.
- pmet_HMR_9488 [cytosol] + 1.1455e-05 prot_P15735 [extracellular] => [phosphorylase A] [cytosol] + 4 ADP [cytosol]. (No3), encoded by PHKG2.
- pmet_HMR_9488 [cytosol] + 1.1455e-05 prot_P0DP25 [extracellular] => [phosphorylase A] [cytosol] + 4 ADP [cytosol]. (No4), encoded by CALM3.
- pmet_HMR_9488 [cytosol] + 1.1455e-05 prot_P0DP23 [extracellular] => [phosphorylase A] [cytosol] + 4 ADP [cytosol]. (No5), encoded by CALM1.
- [myosin light chain]-phosphate + H2O => m00190c + H+ + Pi in the cytosol. HMR_9494 (EC 3.1.3.53), no gene assigned.
- m00190c + ATP => pmet_HMR_9493 in the cytosol. (arm), encoded by MYLK or OBSL1.
- pmet_HMR_9493 [cytosol] + 5.3729e-05 prot_Q15746 [extracellular] => [myosin light chain]-phosphate [cytosol] + ADP [cytosol]. (No1), encoded by MYLK.
- pmet_HMR_9493 [cytosol] + 5.3729e-05 prot_O75147 [extracellular] => [myosin light chain]-phosphate [cytosol] + ADP [cytosol]. (No2), encoded by OBSL1.
- [pyruvate dehydrogenase (acetyl transferring)]-phosphate + H2O => pmet_HMR_9516 in the cytosol. (arm), encoded by PDP1 or PDP2.
- pmet_HMR_9516 [cytosol] + 4.8309e-05 prot_Q9P0J1 [extracellular] => [pyruvate dehydrogenase (acetyl transferring)] [cytosol] + Pi [cytosol]. (No1), encoded by PDP1.
- [pyruvate dehydrogenase (acetyl transferring)] + ATP => pmet_HMR_9517 in the cytosol. (arm), encoded by PDK2 or PDK3 or PDK1.
- pmet_HMR_9517 [cytosol] + 8.8183e-05 prot_Q15119 [extracellular] => [pyruvate dehydrogenase (acetyl transferring)]-phosphate [cytosol] + ADP [cytosol] + H+ [cytosol]. (No1), encoded by PDK2.
- pmet_HMR_9517 [cytosol] + 8.8183e-05 prot_Q15120 [extracellular] => [pyruvate dehydrogenase (acetyl transferring)]-phosphate [cytosol] + ADP [cytosol] + H+ [cytosol]. (No2), encoded by PDK3.
- pmet_HMR_9517 [cytosol] + 8.8183e-05 prot_Q15118 [extracellular] => [pyruvate dehydrogenase (acetyl transferring)]-phosphate [cytosol] + ADP [cytosol] + H+ [cytosol]. (No3), encoded by PDK1.
- pmet_HMR_9516 [cytosol] + 4.8309e-05 prot_Q9P2J9 [extracellular] => [pyruvate dehydrogenase (acetyl transferring)] [cytosol] + Pi [cytosol]. (No2), encoded by PDP2.
- GTP [cytosol] + L-hydroxylysine [cytosol] + 0.00019984 prot_A2RU49 [extracellular] => GDP [cytosol] + 5-Phosphonooxy-L-lysine [cytosol]. (No1), encoded by HYKK.
- H2O [cytosol] + 5-Phosphonooxy-L-lysine [cytosol] + 0.0086806 prot_Q8IUZ5 [extracellular] => 2-aminoadipate 6-semialdehyde [cytosol] + H+ [cytosol] + NH3 [cytosol] + Pi [cytosol]. (No1), encoded by PHYKPL.
- GDP [cytosol] + 5-Phosphonooxy-L-lysine [cytosol] + 2.5253e-06 prot_A2RU49 [extracellular] => GTP [cytosol] + L-hydroxylysine [cytosol]. (reversible) (No1), encoded by HYKK.
- [protein] + ATP => pmet_HMR_9577 in the cytosol. (arm), encoded by (TGFBR1 and TGFBR2) or (IKBKB and CHUK) or (CSNK2A2 and CSNK2A1) or (CDK8 and CDK19) or (RAF1 and BRAF) or CAMKK1 or PRKAR2B or MAP3K14 or MAP3K9 or MARK4 or CDKL5 or CDK11A or DYRK4 or MAP4K3 or MAP4K5 or CLK1 or PRKCH or VRK2 or MAP2K3 or TRIO or MAPK9 or EIF2AK2 or CDK14 or RIOK2 or CDK17 or WNK1 or HIPK2 or PKN2 or MAP2K4 or SLK or PRKCQ or CDK13 or PRKCZ or ROCK1 or MAPK6 or CSNK2A2 or MAP4K4 or RPS6KA2 or PRKACA or SPEG or MARK2 or STK10 or MAP3K13 or NUAK1 or MARK3 or MAP2K7 or PAK3 or ARAF or MKNK1 or MOK or STK17B or ULK2 or MAP3K4 or MAST2 or EIF2AK1 or NLK or AURKA or MAPKAPK5 or MAP3K20 or MAP3K1 or SRPK1 or CDC7 or MAST3 or MKNK2 or MAPK1 or CDKL1 or VRK1 or RPS6KA5 or SGK2 or STK4 or CSNK2A1 or RIOK3 or PIM2 or CDK16 or STK24 or MAPK3 or SGK3 or RIPK2 or STK3 or DMPK or VRK3 or DYRK1B or AKT2 or PRKD2 or MAST1 or CDK6 or PRKAG2 or LIMK1 or TESK1 or MAPK8 or BMPR1A or MAP3K8 or RPS6KB1 or PRKAR1A or MAPK10 or HIPK3 or CAMKK2 or MAPK14 or STK38 or CILK1 or PRP4K or TTK or CERT1 or CLK4 or CSNK1A1 or PRKAR2A or NEK11 or MAPKAPK3 or ACVR2B or NEK4 or ACVR1 or STK16 or PASK or STK25 or PRKD3 or AAK1 or AKT3 or CDK18 or NEK2 or RPS6KA1 or STK11 or SGK1 or NEK6 or NEK9 or MASTL or ACVR2A or CIT or PKN1 or CDK2 or RIOK1 or GTF2F1 or STK35 or WNK4 or MAP2K2 or DYRK2 or PKMYT1 or EIF2AK4 or PRKCSH or STK33 or PAK4 or MAP3K10 or LATS1 or PRKAB2 or PRKAA1 or DSTYK or DCLK1 or CSNK1G2 or CDK7 or IRAK2 or CAMK1 or ROCK2 or STK26 or TAOK3 or SRPK2 or MAP3K7 or CDK4 or ACVR1B or NEK3 or RPS6KC1 or CDK9 or PIM1 or RIPK1 or NEK1 or MAP2K5 or BMP2K or MAP3K12 or ULK3 or PDPK1 or MINK1 or CSNK1D or AKT1 or PLK4 or MAP3K6 or PRKACB or DYRK3 or MAP3K21 or CDC42BPA or CAMK2D or PLK2 or TLK2 or CASK or TAF1 or CAMK2G or PAK1 or ATM or CHEK1 or TAOK2 or LATS2 or CSNK1G3 or NEK7 or UHMK1 or CAMK4 or STK32B or PRKCA or LRRK1 or TNIK or CDK20 or MAPK13 or BUB1B or SMG1 or DYRK1A or PINK1 or PSKH1 or KALRN or PKN3 or BRSK1 or TAOK1 or SIK3 or NEK8 or RPS6KA4 or PRKAA2 or MAPKAPK2 or HIPK1 or STK36 or NUAK2 or PRKCI or SNRK or PRKCD or STK17A or CDK5 or FASTK or MELK or STK32C or ILK or WEE1 or MAPK7 or PLK1 or CDK12 or DAPK3 or ULK4 or MAP4K2 or PBK or MLKL or MAP2K1 or CSNK1G1 or STK32A or BUB1 or MAP3K2 or SIK2 or CDK1 or PRKCE or CDC42BPG or EIF2AK3 or TP53RK or OXSR1 or MAP3K11 or PLK3 or ATR or RPS6KB2 or CLK2 or ULK1 or RPS6KA3 or TSSK6 or ERN1 or GAK or AURKB or CLK3 or PAK2 or LIMK2 or CAMK1D or RIPK4 or TBK1 or CHEK2 or PRKX or IRAK1 or PRKD1 or CDK10 or MAPK11 or BCR or MAPK12 or PRKAR1B or LRRK2 or PIK3R4 or DAPK1 or MAP3K5 or IRAK4 or PIM3 or TLK1 or STK39 or CDC42BPB or MAP3K3 or BMPR2 or WHR1 or CSNK2B or STK38L or CSNK1E or CDK11B or CDK3 or PRKDC or IKBKE.
- pmet_HMR_9577 [cytosol] + 2.8058e-05 prot_P36897 [extracellular] + 2.8058e-05 prot_P37173 [extracellular] => ADP [cytosol] + phosphoprotein [cytosol]. (No1), encoded by TGFBR1 and TGFBR2.
- H2O + phosphoprotein => pmet_HMR_9578 in the cytosol. (arm), encoded by (PPP3CA and PPP3R1) or (PPP2R1A and PPP2CA) or (PPP2CB and PPP2R1A and PPP2R2A) or PPP5C or PHLPP2 or CTDP1 or PPP2R3A or DUSP12 or PHLPP1 or SSH1 or PPM1F or CDKN3 or PPM1A or PPP3CB or DUSP3 or PTPMT1 or DUSP16 or EPM2A or DUSP22 or PPM1G or PPP6C or PPP1R3C or DUSP1 or DUSP4 or PPP3CC or RPAP2 or STYXL1 or ILKAP or PPP2R1B or PPM1B or DUSP5 or DUSP6 or SSH2 or DUSP10 or DUSP11 or CTDSP1 or CTDSPL or PPP4C or PPP2R2B or DUSP23 or SSU72 or DUSP19 or PPM1K or DUSP7 or PPM1M or UBLCP1 or DUSP18 or ENSG00000167393 or PPM1D or PPP1CA or SSH3 or CTDSP2 or PPP1R2 or DUSP8 or PPP1CC or DUSP28 or PPP1CB or PGAM5 or DUSP14.
- pmet_HMR_9578 [cytosol] + 1.634e-06 prot_P63098 [extracellular] + 1.634e-06 prot_Q08209 [extracellular] => [protein] [cytosol] + H+ [cytosol] + Pi [cytosol]. (No1), encoded by PPP3CA and PPP3R1.
- pmet_HMR_9578 [cytosol] + 1.634e-06 prot_P30153 [extracellular] + 1.634e-06 prot_P67775 [extracellular] => [protein] [cytosol] + H+ [cytosol] + Pi [cytosol]. (No2), encoded by PPP2R1A and PPP2CA.
- pmet_HMR_9578 [cytosol] + 1.634e-06 prot_P30153 [extracellular] + 1.634e-06 prot_P62714 [extracellular] + 1.634e-06 prot_P63151 [extracellular] => [protein] [cytosol] + H+ [cytosol] + Pi [cytosol]. (No3), encoded by PPP2CB and PPP2R1A and PPP2R2A.
- pmet_HMR_9578 [cytosol] + 1.634e-06 prot_P53041 [extracellular] => [protein] [cytosol] + H+ [cytosol] + Pi [cytosol]. (No4), encoded by PPP5C.
- pmet_HMR_9578 [cytosol] + 1.634e-06 prot_Q6ZVD8 [extracellular] => [protein] [cytosol] + H+ [cytosol] + Pi [cytosol]. (No5), encoded by PHLPP2.
- pmet_HMR_9578 [cytosol] + 1.634e-06 prot_Q9Y5B0 [extracellular] => [protein] [cytosol] + H+ [cytosol] + Pi [cytosol]. (No6), encoded by CTDP1.
- pmet_HMR_9578 [cytosol] + 2.8607e-07 prot_Q06190 [extracellular] => [protein] [cytosol] + H+ [cytosol] + Pi [cytosol]. (No7), encoded by PPP2R3A.
- 1.0767e-06 prot_Q9UNI6 [extracellular] + pmet_HMR_9578 [cytosol] => [protein] [cytosol] + H+ [cytosol] + Pi [cytosol]. (No8), encoded by DUSP12.
- pmet_HMR_9578 [cytosol] + 1.634e-06 prot_O60346 [extracellular] => [protein] [cytosol] + H+ [cytosol] + Pi [cytosol]. (No9), encoded by PHLPP1.
- 1.0767e-06 prot_Q8WYL5 [extracellular] + pmet_HMR_9578 [cytosol] => [protein] [cytosol] + H+ [cytosol] + Pi [cytosol]. (No10), encoded by SSH1.
- pmet_HMR_9578 [cytosol] + 1.634e-06 prot_P49593 [extracellular] => [protein] [cytosol] + H+ [cytosol] + Pi [cytosol]. (No11), encoded by PPM1F.
- 1.0767e-06 prot_Q16667 [extracellular] + pmet_HMR_9578 [cytosol] => [protein] [cytosol] + H+ [cytosol] + Pi [cytosol]. (No12), encoded by CDKN3.
- pmet_HMR_9578 [cytosol] + 1.634e-06 prot_P35813 [extracellular] => [protein] [cytosol] + H+ [cytosol] + Pi [cytosol]. (No13), encoded by PPM1A.
- pmet_HMR_9578 [cytosol] + 1.634e-06 prot_P16298 [extracellular] => [protein] [cytosol] + H+ [cytosol] + Pi [cytosol]. (No14), encoded by PPP3CB.
- 1.0767e-06 prot_P51452 [extracellular] + pmet_HMR_9578 [cytosol] => [protein] [cytosol] + H+ [cytosol] + Pi [cytosol]. (No15), encoded by DUSP3.
- 1.0767e-06 prot_Q8WUK0 [extracellular] + pmet_HMR_9578 [cytosol] => [protein] [cytosol] + H+ [cytosol] + Pi [cytosol]. (No16), encoded by PTPMT1.
- 1.0767e-06 prot_Q9BY84 [extracellular] + pmet_HMR_9578 [cytosol] => [protein] [cytosol] + H+ [cytosol] + Pi [cytosol]. (No17), encoded by DUSP16.
- 2.8607e-07 prot_O95278 [extracellular] + pmet_HMR_9578 [cytosol] => [protein] [cytosol] + H+ [cytosol] + Pi [cytosol]. (No18), encoded by EPM2A.
- 1.0767e-06 prot_Q9NRW4 [extracellular] + pmet_HMR_9578 [cytosol] => [protein] [cytosol] + H+ [cytosol] + Pi [cytosol]. (No19), encoded by DUSP22.
- pmet_HMR_9578 [cytosol] + 1.634e-06 prot_O15355 [extracellular] => [protein] [cytosol] + H+ [cytosol] + Pi [cytosol]. (No20), encoded by PPM1G.
- pmet_HMR_9578 [cytosol] + 1.634e-06 prot_O00743 [extracellular] => [protein] [cytosol] + H+ [cytosol] + Pi [cytosol]. (No21), encoded by PPP6C.
- 2.8607e-07 prot_Q9UQK1 [extracellular] + pmet_HMR_9578 [cytosol] => [protein] [cytosol] + H+ [cytosol] + Pi [cytosol]. (No22), encoded by PPP1R3C.
- 1.0767e-06 prot_P28562 [extracellular] + pmet_HMR_9578 [cytosol] => [protein] [cytosol] + H+ [cytosol] + Pi [cytosol]. (No23), encoded by DUSP1.
- 1.0767e-06 prot_Q13115 [extracellular] + pmet_HMR_9578 [cytosol] => [protein] [cytosol] + H+ [cytosol] + Pi [cytosol]. (No24), encoded by DUSP4.
- pmet_HMR_9578 [cytosol] + 1.634e-06 prot_P48454 [extracellular] => [protein] [cytosol] + H+ [cytosol] + Pi [cytosol]. (No25), encoded by PPP3CC.
- pmet_HMR_9578 [cytosol] + 1.634e-06 prot_Q8IXW5 [extracellular] => [protein] [cytosol] + H+ [cytosol] + Pi [cytosol]. (No26), encoded by RPAP2.
- 2.8607e-07 prot_Q9Y6J8 [extracellular] + pmet_HMR_9578 [cytosol] => [protein] [cytosol] + H+ [cytosol] + Pi [cytosol]. (No27), encoded by STYXL1.
- pmet_HMR_9578 [cytosol] + 1.634e-06 prot_Q9H0C8 [extracellular] => [protein] [cytosol] + H+ [cytosol] + Pi [cytosol]. (No28), encoded by ILKAP.
- pmet_HMR_9578 [cytosol] + 2.8607e-07 prot_P30154 [extracellular] => [protein] [cytosol] + H+ [cytosol] + Pi [cytosol]. (No29), encoded by PPP2R1B.
- pmet_HMR_9578 [cytosol] + 1.634e-06 prot_O75688 [extracellular] => [protein] [cytosol] + H+ [cytosol] + Pi [cytosol]. (No30), encoded by PPM1B.
- 1.0767e-06 prot_Q16690 [extracellular] + pmet_HMR_9578 [cytosol] => [protein] [cytosol] + H+ [cytosol] + Pi [cytosol]. (No31), encoded by DUSP5.
- 1.0767e-06 prot_Q16828 [extracellular] + pmet_HMR_9578 [cytosol] => [protein] [cytosol] + H+ [cytosol] + Pi [cytosol]. (No32), encoded by DUSP6.
- 1.0767e-06 prot_Q76I76 [extracellular] + pmet_HMR_9578 [cytosol] => [protein] [cytosol] + H+ [cytosol] + Pi [cytosol]. (No33), encoded by SSH2.
- 1.0767e-06 prot_Q9Y6W6 [extracellular] + pmet_HMR_9578 [cytosol] => [protein] [cytosol] + H+ [cytosol] + Pi [cytosol]. (No34), encoded by DUSP10.
- 2.8607e-07 prot_O75319 [extracellular] + pmet_HMR_9578 [cytosol] => [protein] [cytosol] + H+ [cytosol] + Pi [cytosol]. (No35), encoded by DUSP11.
- pmet_HMR_9578 [cytosol] + 1.634e-06 prot_Q9GZU7 [extracellular] => [protein] [cytosol] + H+ [cytosol] + Pi [cytosol]. (No36), encoded by CTDSP1.
- pmet_HMR_9578 [cytosol] + 1.634e-06 prot_O15194 [extracellular] => [protein] [cytosol] + H+ [cytosol] + Pi [cytosol]. (No37), encoded by CTDSPL.
- pmet_HMR_9578 [cytosol] + 1.634e-06 prot_P60510 [extracellular] => [protein] [cytosol] + H+ [cytosol] + Pi [cytosol]. (No38), encoded by PPP4C.
- pmet_HMR_9578 [cytosol] + 2.8607e-07 prot_Q00005 [extracellular] => [protein] [cytosol] + H+ [cytosol] + Pi [cytosol]. (No39), encoded by PPP2R2B.
- 1.0767e-06 prot_Q9BVJ7 [extracellular] + pmet_HMR_9578 [cytosol] => [protein] [cytosol] + H+ [cytosol] + Pi [cytosol]. (No40), encoded by DUSP23.
- pmet_HMR_9578 [cytosol] + 1.634e-06 prot_Q9NP77 [extracellular] => [protein] [cytosol] + H+ [cytosol] + Pi [cytosol]. (No41), encoded by SSU72.
- 1.0767e-06 prot_Q8WTR2 [extracellular] + pmet_HMR_9578 [cytosol] => [protein] [cytosol] + H+ [cytosol] + Pi [cytosol]. (No42), encoded by DUSP19.
- pmet_HMR_9578 [cytosol] + 1.634e-06 prot_Q8N3J5 [extracellular] => [protein] [cytosol] + H+ [cytosol] + Pi [cytosol]. (No43), encoded by PPM1K.
- 1.0767e-06 prot_Q16829 [extracellular] + pmet_HMR_9578 [cytosol] => [protein] [cytosol] + H+ [cytosol] + Pi [cytosol]. (No44), encoded by DUSP7.
- pmet_HMR_9578 [cytosol] + 1.634e-06 prot_Q96MI6 [extracellular] => [protein] [cytosol] + H+ [cytosol] + Pi [cytosol]. (No45), encoded by PPM1M.
- pmet_HMR_9578 [cytosol] + 1.634e-06 prot_Q8WVY7 [extracellular] => [protein] [cytosol] + H+ [cytosol] + Pi [cytosol]. (No46), encoded by UBLCP1.
- 1.0767e-06 prot_Q8NEJ0 [extracellular] + pmet_HMR_9578 [cytosol] => [protein] [cytosol] + H+ [cytosol] + Pi [cytosol]. (No47), encoded by DUSP18.
- pmet_HMR_9578 [cytosol] + 2.8607e-07 prot_Q9Y5P8 [extracellular] => [protein] [cytosol] + H+ [cytosol] + Pi [cytosol]. (No48), encoded by ENSG00000167393.
- pmet_HMR_9578 [cytosol] + 1.634e-06 prot_O15297 [extracellular] => [protein] [cytosol] + H+ [cytosol] + Pi [cytosol]. (No49), encoded by PPM1D.
- pmet_HMR_9578 [cytosol] + 1.634e-06 prot_P62136 [extracellular] => [protein] [cytosol] + H+ [cytosol] + Pi [cytosol]. (No50), encoded by PPP1CA.
- pmet_HMR_9577 [cytosol] + 2.8058e-05 prot_O14920 [extracellular] + 2.8058e-05 prot_O15111 [extracellular] => ADP [cytosol] + phosphoprotein [cytosol]. (No2), encoded by IKBKB and CHUK.
- pmet_HMR_9577 [cytosol] + 1.7361 prot_P19784 [extracellular] + 1.7361 prot_P68400 [extracellular] => ADP [cytosol] + phosphoprotein [cytosol]. (No3), encoded by CSNK2A2 and CSNK2A1.
- pmet_HMR_9577 [cytosol] + 0.00099206 prot_P49336 [extracellular] + 0.00099206 prot_Q9BWU1 [extracellular] => ADP [cytosol] + phosphoprotein [cytosol]. (No4), encoded by CDK8 and CDK19.
- pmet_HMR_9577 [cytosol] + 1.7361 prot_P04049 [extracellular] + 1.7361 prot_P15056 [extracellular] => ADP [cytosol] + phosphoprotein [cytosol]. (No5), encoded by RAF1 and BRAF.
- pmet_HMR_9577 [cytosol] + 2.8058e-05 prot_Q8N5S9 [extracellular] => ADP [cytosol] + phosphoprotein [cytosol]. (No6), encoded by CAMKK1.
- pmet_HMR_9577 [cytosol] + 2.1368e-06 prot_P31323 [extracellular] => ADP [cytosol] + phosphoprotein [cytosol]. (No7), encoded by PRKAR2B.
- pmet_HMR_9577 [cytosol] + 0.0010684 prot_Q99558 [extracellular] => ADP [cytosol] + phosphoprotein [cytosol]. (No8), encoded by MAP3K14.
- pmet_HMR_9577 [cytosol] + 0.0010684 prot_P80192 [extracellular] => ADP [cytosol] + phosphoprotein [cytosol]. (No9), encoded by MAP3K9.
- pmet_HMR_9577 [cytosol] + 1.7361 prot_Q96L34 [extracellular] => ADP [cytosol] + phosphoprotein [cytosol]. (No10), encoded by MARK4.
- pmet_HMR_9577 [cytosol] + 0.00099206 prot_O76039 [extracellular] => ADP [cytosol] + phosphoprotein [cytosol]. (No11), encoded by CDKL5.
- pmet_HMR_9577 [cytosol] + 0.00099206 prot_Q9UQ88 [extracellular] => ADP [cytosol] + phosphoprotein [cytosol]. (No12), encoded by CDK11A.
- 5.291e-05 prot_Q9NR20 [extracellular] + pmet_HMR_9577 [cytosol] => ADP [cytosol] + phosphoprotein [cytosol]. (No13), encoded by DYRK4.
- pmet_HMR_9577 [cytosol] + 1.7361 prot_Q8IVH8 [extracellular] => ADP [cytosol] + phosphoprotein [cytosol]. (No14), encoded by MAP4K3.
- pmet_HMR_9577 [cytosol] + 1.7361 prot_Q9Y4K4 [extracellular] => ADP [cytosol] + phosphoprotein [cytosol]. (No15), encoded by MAP4K5.
- 5.291e-05 prot_P49759 [extracellular] + pmet_HMR_9577 [cytosol] => ADP [cytosol] + phosphoprotein [cytosol]. (No16), encoded by CLK1.
- pmet_HMR_9577 [cytosol] + 2.8058e-05 prot_P24723 [extracellular] => ADP [cytosol] + phosphoprotein [cytosol]. (No17), encoded by PRKCH.
- pmet_HMR_9577 [cytosol] + 1.7361 prot_Q86Y07 [extracellular] => ADP [cytosol] + phosphoprotein [cytosol]. (No18), encoded by VRK2.
- 0.003268 prot_P46734 [extracellular] + pmet_HMR_9577 [cytosol] => ADP [cytosol] + phosphoprotein [cytosol]. (No19), encoded by MAP2K3.
- pmet_HMR_9577 [cytosol] + 1.7361 prot_O75962 [extracellular] => ADP [cytosol] + phosphoprotein [cytosol]. (No20), encoded by TRIO.
- pmet_HMR_9577 [cytosol] + 0.00028345 prot_P45984 [extracellular] => ADP [cytosol] + phosphoprotein [cytosol]. (No21), encoded by MAPK9.
- pmet_HMR_9577 [cytosol] + 5.0505e-06 prot_P19525 [extracellular] => ADP [cytosol] + phosphoprotein [cytosol]. (No22), encoded by EIF2AK2.
- pmet_HMR_9577 [cytosol] + 0.00099206 prot_O94921 [extracellular] => ADP [cytosol] + phosphoprotein [cytosol]. (No23), encoded by CDK14.
- pmet_HMR_9577 [cytosol] + 1.7361 prot_Q9BVS4 [extracellular] => ADP [cytosol] + phosphoprotein [cytosol]. (No24), encoded by RIOK2.
- pmet_HMR_9577 [cytosol] + 0.00099206 prot_Q00537 [extracellular] => ADP [cytosol] + phosphoprotein [cytosol]. (No25), encoded by CDK17.
- pmet_HMR_9577 [cytosol] + 1.7361 prot_Q9H4A3 [extracellular] => ADP [cytosol] + phosphoprotein [cytosol]. (No26), encoded by WNK1.
- pmet_HMR_9577 [cytosol] + 1.7361 prot_Q9H2X6 [extracellular] => ADP [cytosol] + phosphoprotein [cytosol]. (No27), encoded by HIPK2.
- pmet_HMR_9577 [cytosol] + 2.8058e-05 prot_Q16513 [extracellular] => ADP [cytosol] + phosphoprotein [cytosol]. (No28), encoded by PKN2.
- 0.003268 prot_P45985 [extracellular] + pmet_HMR_9577 [cytosol] => ADP [cytosol] + phosphoprotein [cytosol]. (No29), encoded by MAP2K4.
- pmet_HMR_9577 [cytosol] + 1.7361 prot_Q9H2G2 [extracellular] => ADP [cytosol] + phosphoprotein [cytosol]. (No30), encoded by SLK.
- pmet_HMR_9577 [cytosol] + 2.8058e-05 prot_Q04759 [extracellular] => ADP [cytosol] + phosphoprotein [cytosol]. (No31), encoded by PRKCQ.
- pmet_HMR_9577 [cytosol] + 0.00099206 prot_Q14004 [extracellular] => ADP [cytosol] + phosphoprotein [cytosol]. (No32), encoded by CDK13.
- pmet_HMR_9577 [cytosol] + 2.8058e-05 prot_Q05513 [extracellular] => ADP [cytosol] + phosphoprotein [cytosol]. (No33), encoded by PRKCZ.
- pmet_HMR_9577 [cytosol] + 1.7361 prot_Q13464 [extracellular] => ADP [cytosol] + phosphoprotein [cytosol]. (No34), encoded by ROCK1.
- pmet_HMR_9577 [cytosol] + 0.00028345 prot_Q16659 [extracellular] => ADP [cytosol] + phosphoprotein [cytosol]. (No35), encoded by MAPK6.
- pmet_HMR_9577 [cytosol] + 1.7361 prot_P19784 [extracellular] => ADP [cytosol] + phosphoprotein [cytosol]. (No36), encoded by CSNK2A2.
- pmet_HMR_9577 [cytosol] + 1.7361 prot_O95819 [extracellular] => ADP [cytosol] + phosphoprotein [cytosol]. (No37), encoded by MAP4K4.
- pmet_HMR_9577 [cytosol] + 1.7361 prot_Q15349 [extracellular] => ADP [cytosol] + phosphoprotein [cytosol]. (No38), encoded by RPS6KA2.
- pmet_HMR_9577 [cytosol] + 1.4172e-05 prot_P17612 [extracellular] => ADP [cytosol] + phosphoprotein [cytosol]. (No39), encoded by PRKACA.
- pmet_HMR_9577 [cytosol] + 1.7361 prot_Q15772 [extracellular] => ADP [cytosol] + phosphoprotein [cytosol]. (No40), encoded by SPEG.
- pmet_HMR_9577 [cytosol] + 1.7361 prot_Q7KZI7 [extracellular] => ADP [cytosol] + phosphoprotein [cytosol]. (No41), encoded by MARK2.
- pmet_HMR_9577 [cytosol] + 1.7361 prot_O94804 [extracellular] => ADP [cytosol] + phosphoprotein [cytosol]. (No42), encoded by STK10.
- pmet_HMR_9577 [cytosol] + 0.0010684 prot_O43283 [extracellular] => ADP [cytosol] + phosphoprotein [cytosol]. (No43), encoded by MAP3K13.
- pmet_HMR_9577 [cytosol] + 1.7361 prot_O60285 [extracellular] => ADP [cytosol] + phosphoprotein [cytosol]. (No44), encoded by NUAK1.
- pmet_HMR_9577 [cytosol] + 1.7361 prot_P27448 [extracellular] => ADP [cytosol] + phosphoprotein [cytosol]. (No45), encoded by MARK3.
- 0.003268 prot_O14733 [extracellular] + pmet_HMR_9577 [cytosol] => ADP [cytosol] + phosphoprotein [cytosol]. (No46), encoded by MAP2K7.
- pmet_HMR_9577 [cytosol] + 1.7361 prot_O75914 [extracellular] => ADP [cytosol] + phosphoprotein [cytosol]. (No47), encoded by PAK3.
- pmet_HMR_9577 [cytosol] + 1.7361 prot_P10398 [extracellular] => ADP [cytosol] + phosphoprotein [cytosol]. (No48), encoded by ARAF.
- pmet_HMR_9577 [cytosol] + 1.7361 prot_Q9BUB5 [extracellular] => ADP [cytosol] + phosphoprotein [cytosol]. (No49), encoded by MKNK1.
- pmet_HMR_9577 [cytosol] + 0.00099206 prot_Q9UQ07 [extracellular] => ADP [cytosol] + phosphoprotein [cytosol]. (No50), encoded by MOK.
- pmet_HMR_9577 [cytosol] + 1.7361 prot_O94768 [extracellular] => ADP [cytosol] + phosphoprotein [cytosol]. (No51), encoded by STK17B.
- pmet_HMR_9577 [cytosol] + 1.7361 prot_Q8IYT8 [extracellular] => ADP [cytosol] + phosphoprotein [cytosol]. (No52), encoded by ULK2.
- pmet_HMR_9577 [cytosol] + 0.0010684 prot_Q9Y6R4 [extracellular] => ADP [cytosol] + phosphoprotein [cytosol]. (No53), encoded by MAP3K4.
- pmet_HMR_9577 [cytosol] + 1.7361 prot_Q6P0Q8 [extracellular] => ADP [cytosol] + phosphoprotein [cytosol]. (No54), encoded by MAST2.
- pmet_HMR_9577 [cytosol] + 1.7361 prot_Q9BQI3 [extracellular] => ADP [cytosol] + phosphoprotein [cytosol]. (No55), encoded by EIF2AK1.
- pmet_HMR_9577 [cytosol] + 0.00028345 prot_Q9UBE8 [extracellular] => ADP [cytosol] + phosphoprotein [cytosol]. (No56), encoded by NLK.
- pmet_HMR_9577 [cytosol] + 1.7361 prot_O14965 [extracellular] => ADP [cytosol] + phosphoprotein [cytosol]. (No57), encoded by AURKA.
- pmet_HMR_9577 [cytosol] + 1.7361 prot_Q8IW41 [extracellular] => ADP [cytosol] + phosphoprotein [cytosol]. (No58), encoded by MAPKAPK5.
- pmet_HMR_9577 [cytosol] + 0.0010684 prot_Q9NYL2 [extracellular] => ADP [cytosol] + phosphoprotein [cytosol]. (No59), encoded by MAP3K20.
- pmet_HMR_9577 [cytosol] + 0.0010684 prot_Q13233 [extracellular] => ADP [cytosol] + phosphoprotein [cytosol]. (No60), encoded by MAP3K1.
- pmet_HMR_9577 [cytosol] + 1.7361 prot_Q96SB4 [extracellular] => ADP [cytosol] + phosphoprotein [cytosol]. (No61), encoded by SRPK1.
- pmet_HMR_9577 [cytosol] + 1.7361 prot_O00311 [extracellular] => ADP [cytosol] + phosphoprotein [cytosol]. (No62), encoded by CDC7.
- pmet_HMR_9577 [cytosol] + 1.7361 prot_O60307 [extracellular] => ADP [cytosol] + phosphoprotein [cytosol]. (No63), encoded by MAST3.
- pmet_HMR_9577 [cytosol] + 1.7361 prot_Q9HBH9 [extracellular] => ADP [cytosol] + phosphoprotein [cytosol]. (No64), encoded by MKNK2.
- pmet_HMR_9577 [cytosol] + 0.00028345 prot_P28482 [extracellular] => ADP [cytosol] + phosphoprotein [cytosol]. (No65), encoded by MAPK1.
- pmet_HMR_9577 [cytosol] + 0.00099206 prot_Q00532 [extracellular] => ADP [cytosol] + phosphoprotein [cytosol]. (No66), encoded by CDKL1.
- pmet_HMR_9577 [cytosol] + 1.7361 prot_Q99986 [extracellular] => ADP [cytosol] + phosphoprotein [cytosol]. (No67), encoded by VRK1.
- pmet_HMR_9577 [cytosol] + 1.7361 prot_O75582 [extracellular] => ADP [cytosol] + phosphoprotein [cytosol]. (No68), encoded by RPS6KA5.
- pmet_HMR_9577 [cytosol] + 1.7361 prot_Q9HBY8 [extracellular] => ADP [cytosol] + phosphoprotein [cytosol]. (No69), encoded by SGK2.
- pmet_HMR_9577 [cytosol] + 1.7361 prot_Q13043 [extracellular] => ADP [cytosol] + phosphoprotein [cytosol]. (No70), encoded by STK4.
- pmet_HMR_9577 [cytosol] + 1.7361 prot_P68400 [extracellular] => ADP [cytosol] + phosphoprotein [cytosol]. (No71), encoded by CSNK2A1.
- pmet_HMR_9577 [cytosol] + 1.7361 prot_O14730 [extracellular] => ADP [cytosol] + phosphoprotein [cytosol]. (No72), encoded by RIOK3.
- pmet_HMR_9577 [cytosol] + 1.7361 prot_Q9P1W9 [extracellular] => ADP [cytosol] + phosphoprotein [cytosol]. (No73), encoded by PIM2.
- pmet_HMR_9577 [cytosol] + 0.00099206 prot_Q00536 [extracellular] => ADP [cytosol] + phosphoprotein [cytosol]. (No74), encoded by CDK16.
- pmet_HMR_9577 [cytosol] + 1.7361 prot_Q9Y6E0 [extracellular] => ADP [cytosol] + phosphoprotein [cytosol]. (No75), encoded by STK24.
- pmet_HMR_9577 [cytosol] + 0.00028345 prot_P27361 [extracellular] => ADP [cytosol] + phosphoprotein [cytosol]. (No76), encoded by MAPK3.
- pmet_HMR_9577 [cytosol] + 1.7361 prot_Q96BR1 [extracellular] => ADP [cytosol] + phosphoprotein [cytosol]. (No77), encoded by SGK3.
- pmet_HMR_9577 [cytosol] + 5.0505e-06 prot_O43353 [extracellular] => ADP [cytosol] + phosphoprotein [cytosol]. (No78), encoded by RIPK2.
- pmet_HMR_9577 [cytosol] + 1.7361 prot_Q13188 [extracellular] => ADP [cytosol] + phosphoprotein [cytosol]. (No79), encoded by STK3.
- pmet_HMR_9577 [cytosol] + 1.7361 prot_Q09013 [extracellular] => ADP [cytosol] + phosphoprotein [cytosol]. (No80), encoded by DMPK.
- pmet_HMR_9577 [cytosol] + 2.1368e-06 prot_Q8IV63 [extracellular] => ADP [cytosol] + phosphoprotein [cytosol]. (No81), encoded by VRK3.
- 5.291e-05 prot_Q9Y463 [extracellular] + pmet_HMR_9577 [cytosol] => ADP [cytosol] + phosphoprotein [cytosol]. (No82), encoded by DYRK1B.
- pmet_HMR_9577 [cytosol] + 1.7361 prot_P31751 [extracellular] => ADP [cytosol] + phosphoprotein [cytosol]. (No83), encoded by AKT2.
- pmet_HMR_9577 [cytosol] + 2.8058e-05 prot_Q9BZL6 [extracellular] => ADP [cytosol] + phosphoprotein [cytosol]. (No84), encoded by PRKD2.
- pmet_HMR_9577 [cytosol] + 1.7361 prot_Q9Y2H9 [extracellular] => ADP [cytosol] + phosphoprotein [cytosol]. (No85), encoded by MAST1.
- pmet_HMR_9577 [cytosol] + 0.00099206 prot_Q00534 [extracellular] => ADP [cytosol] + phosphoprotein [cytosol]. (No86), encoded by CDK6.
- pmet_HMR_9577 [cytosol] + 2.1368e-06 prot_Q9UGJ0 [extracellular] => ADP [cytosol] + phosphoprotein [cytosol]. (No87), encoded by PRKAG2.
- pmet_HMR_9577 [cytosol] + 1.7361 prot_P53667 [extracellular] => ADP [cytosol] + phosphoprotein [cytosol]. (No88), encoded by LIMK1.
- 5.291e-05 prot_Q15569 [extracellular] + pmet_HMR_9577 [cytosol] => ADP [cytosol] + phosphoprotein [cytosol]. (No89), encoded by TESK1.
- pmet_HMR_9577 [cytosol] + 0.00028345 prot_P45983 [extracellular] => ADP [cytosol] + phosphoprotein [cytosol]. (No90), encoded by MAPK8.
- pmet_HMR_9577 [cytosol] + 2.8058e-05 prot_P36894 [extracellular] => ADP [cytosol] + phosphoprotein [cytosol]. (No91), encoded by BMPR1A.

Subsystem: Isolated